A KEGG organism pathway
Organism: Acidovorax sp. DW039 (Prokaryotes > Bacteria > Betaproteobacteria > Acidovorax)
The steps and any description are KEGG's general ones. This genome's genes are matched to them by orthology.

## Reaction sequence 1
Step 1: Pyruvate => (S)-2-Acetolactate. (S)-2-Acetolactate + CO2 <=> 2 Pyruvate (R00226, EC 2.2.1.6). Catalysed by acetolactate synthase I/II/III large subunit: ACDW_25670, ACDW_33780, ACDW_44230; acetolactate synthase I/III small subunit: ilvN (ACDW_25660).
Step 2: (S)-2-Acetolactate <=> 3-Hydroxy-3-methyl-2-oxobutanoic acid (R05071, EC 1.1.1.86). Catalysed by ketol-acid reductoisomerase: ilvC (ACDW_25650).
Step 3: 3-Hydroxy-3-methyl-2-oxobutanoic acid => (R)-2,3-Dihydroxy-3-methylbutanoate. (R)-2,3-Dihydroxy-3-methylbutanoate + NADP+ <=> 3-Hydroxy-3-methyl-2-oxobutanoic acid + NADPH + H+ (R04440, EC 1.1.1.86). Catalysed by ketol-acid reductoisomerase: ilvC.
  Alternative to steps 2-3: (S)-2-Acetolactate => (R)-2,3-Dihydroxy-3-methylbutanoate. (R)-2,3-Dihydroxy-3-methylbutanoate + NADP+ <=> (S)-2-Acetolactate + NADPH + H+ (R04439, EC 1.1.1.86). Catalysed by ketol-acid reductoisomerase: ilvC.
Step 4: (R)-2,3-Dihydroxy-3-methylbutanoate => 3-Methyl-2-oxobutanoic acid. (R)-2,3-Dihydroxy-3-methylbutanoate <=> 3-Methyl-2-oxobutanoic acid + H2O (R04441, EC 4.2.1.9). Catalysed by dihydroxy-acid dehydratase: ilvD (ACDW_27110).
Step 5: 3-Methyl-2-oxobutanoic acid <=> L-Valine. L-Valine + 2-Oxoglutarate <=> 3-Methyl-2-oxobutanoic acid + L-Glutamate (R01214, EC 2.6.1.42). Catalysed by branched-chain amino acid aminotransferase: ACDW_03450.
Step 6: New starting compound: 2-Oxobutanoate => (S)-2-Aceto-2-hydroxybutanoate. Pyruvate + 2-Oxobutanoate <=> (S)-2-Aceto-2-hydroxybutanoate + CO2 (R08648, EC 2.2.1.6). Catalysed by acetolactate synthase I/II/III large subunit: ACDW_25670, ACDW_33780, ACDW_44230; acetolactate synthase I/III small subunit: ilvN.
Step 7: (S)-2-Aceto-2-hydroxybutanoate <=> (R)-3-Hydroxy-3-methyl-2-oxopentanoate (R05069, EC 1.1.1.86). Catalysed by ketol-acid reductoisomerase: ilvC.
Step 8: (R)-3-Hydroxy-3-methyl-2-oxopentanoate => (R)-2,3-Dihydroxy-3-methylpentanoate. (R)-2,3-Dihydroxy-3-methylpentanoate + NADP+ <=> (R)-3-Hydroxy-3-methyl-2-oxopentanoate + NADPH + H+ (R05068, EC 1.1.1.86). Catalysed by ketol-acid reductoisomerase: ilvC.
Step 9: (R)-2,3-Dihydroxy-3-methylpentanoate => (S)-3-Methyl-2-oxopentanoic acid. (R)-2,3-Dihydroxy-3-methylpentanoate <=> (S)-3-Methyl-2-oxopentanoic acid + H2O (R05070, EC 4.2.1.9). Catalysed by dihydroxy-acid dehydratase: ilvD.
Step 10: (S)-3-Methyl-2-oxopentanoic acid <=> L-Isoleucine. L-Isoleucine + 2-Oxoglutarate <=> (S)-3-Methyl-2-oxopentanoic acid + L-Glutamate (R02199, EC 2.6.1.42). Catalysed by branched-chain amino acid aminotransferase: ACDW_03450.

## Reaction sequence 2
Step 1: L-Aspartate => 4-Phospho-L-aspartate. ATP + L-Aspartate <=> ADP + 4-Phospho-L-aspartate (R00480, EC 2.7.2.4). Catalysed by aspartate kinase: ACDW_24220.
Step 2: 4-Phospho-L-aspartate => L-Aspartate 4-semialdehyde. L-Aspartate 4-semialdehyde + Orthophosphate + NADP+ <=> 4-Phospho-L-aspartate + NADPH + H+ (R02291, EC 1.2.1.11). Catalysed by aspartate-semialdehyde dehydrogenase: asd (ACDW_33230).
Step 3: L-Aspartate 4-semialdehyde => (2S,4S)-4-Hydroxy-2,3,4,5-tetrahydrodipicolinate. L-Aspartate 4-semialdehyde + Pyruvate <=> (2S,4S)-4-Hydroxy-2,3,4,5-tetrahydrodipicolinate + H2O (R10147, EC 4.3.3.7). Catalysed by 4-hydroxy-tetrahydrodipicolinate synthase: ACDW_31860, dapA (ACDW_32940).
Step 4: (2S,4S)-4-Hydroxy-2,3,4,5-tetrahydrodipicolinate => 2,3,4,5-Tetrahydrodipicolinate. 2,3,4,5-Tetrahydrodipicolinate + NAD+ + H2O <=> (2S,4S)-4-Hydroxy-2,3,4,5-tetrahydrodipicolinate + NADH + H+ (R04198, EC 1.17.1.8). Catalysed by 4-hydroxy-tetrahydrodipicolinate reductase: dapB (ACDW_39580). Alternatively: 2,3,4,5-Tetrahydrodipicolinate + NADP+ + H2O <=> (2S,4S)-4-Hydroxy-2,3,4,5-tetrahydrodipicolinate + NADPH + H+ (R04199, EC 1.17.1.8). Catalysed by 4-hydroxy-tetrahydrodipicolinate reductase: dapB.
Step 5: 2,3,4,5-Tetrahydrodipicolinate => N-Succinyl-2-L-amino-6-oxoheptanedioate. Succinyl-CoA + 2,3,4,5-Tetrahydrodipicolinate + H2O <=> CoA + N-Succinyl-2-L-amino-6-oxoheptanedioate (R04365, EC 2.3.1.117). Catalysed by 2,3,4,5-tetrahydropyridine-2,6-dicarboxylate N-succinyltransferase: dapD (ACDW_25240).
Step 6: N-Succinyl-2-L-amino-6-oxoheptanedioate => N-Succinyl-LL-2,6-diaminoheptanedioate. N-Succinyl-LL-2,6-diaminoheptanedioate + 2-Oxoglutarate <=> N-Succinyl-2-L-amino-6-oxoheptanedioate + L-Glutamate (R04475, EC 2.6.1.17). Catalysed by acetylornithine/N-succinyldiaminopimelate aminotransferase: ACDW_16420; N-succinyldiaminopimelate aminotransferase: ACDW_25230.
Step 7: N-Succinyl-LL-2,6-diaminoheptanedioate => LL-2,6-Diaminoheptanedioate. N-Succinyl-LL-2,6-diaminoheptanedioate + H2O <=> Succinate + LL-2,6-Diaminoheptanedioate (R02734, EC 3.5.1.18). Catalysed by succinyl-diaminopimelate desuccinylase: dapE (ACDW_25260).
Step 8: LL-2,6-Diaminoheptanedioate <=> meso-2,6-Diaminoheptanedioate (R02735, EC 5.1.1.7). Catalysed by diaminopimelate epimerase: dapF (ACDW_08220).
Step 9: meso-2,6-Diaminoheptanedioate => L-Lysine. meso-2,6-Diaminoheptanedioate <=> L-Lysine + CO2 (R00451, EC 4.1.1.20). Catalysed by diaminopimelate decarboxylase: lysA (ACDW_11950).

## Reaction sequence 3
Step 1: Phosphoenolpyruvate + D-Erythrose 4-phosphate => 2-Dehydro-3-deoxy-D-arabino-heptonate 7-phosphate. Phosphoenolpyruvate + D-Erythrose 4-phosphate + H2O <=> 2-Dehydro-3-deoxy-D-arabino-heptonate 7-phosphate + Orthophosphate (R01826, EC 2.5.1.54). Catalysed by 3-deoxy-7-phosphoheptulonate synthase: ACDW_00700, ACDW_10710.
Step 2: 2-Dehydro-3-deoxy-D-arabino-heptonate 7-phosphate => 3-Dehydroquinate. 2-Dehydro-3-deoxy-D-arabino-heptonate 7-phosphate <=> 3-Dehydroquinate + Orthophosphate (R03083, EC 4.2.3.4). Catalysed by 3-dehydroquinate synthase: aroB (ACDW_09420).
Step 3: 3-Dehydroquinate => 3-Dehydroshikimate. 3-Dehydroquinate <=> 3-Dehydroshikimate + H2O (R03084, EC 4.2.1.10). Catalysed by 3-dehydroquinate dehydratase II: aroQ (ACDW_42160).
Step 4: 3-Dehydroshikimate => Shikimate. Shikimate + NADP+ <=> 3-Dehydroshikimate + NADPH + H+ (R02413, EC 1.1.1.25). Catalysed by shikimate dehydrogenase: aroE (ACDW_10620).
Step 5: Shikimate => Shikimate 3-phosphate. ATP + Shikimate <=> ADP + Shikimate 3-phosphate (R02412, EC 2.7.1.71). Catalysed by shikimate kinase: ACDW_02770.
Step 6: Shikimate 3-phosphate => 5-O-(1-Carboxyvinyl)-3-phosphoshikimate. Phosphoenolpyruvate + Shikimate 3-phosphate <=> Orthophosphate + 5-O-(1-Carboxyvinyl)-3-phosphoshikimate (R03460, EC 2.5.1.19). Catalysed by 3-phosphoshikimate 1-carboxyvinyltransferase: ACDW_26490.
Step 7: 5-O-(1-Carboxyvinyl)-3-phosphoshikimate => Chorismate. 5-O-(1-Carboxyvinyl)-3-phosphoshikimate <=> Chorismate + Orthophosphate (R01714, EC 4.2.3.5). Catalysed by chorismate synthase: aroC (ACDW_30570).

## Reaction sequence 4 (genes listed for only part of it)
Step 1: 5-Phospho-alpha-D-ribose 1-diphosphate => 1-(5-Phospho-D-ribosyl)-ATP. 1-(5-Phospho-D-ribosyl)-ATP + Diphosphate <=> ATP + 5-Phospho-alpha-D-ribose 1-diphosphate (R01071, EC 2.4.2.17). Catalysed by ATP phosphoribosyltransferase: ACDW_09620; ATP phosphoribosyltransferase regulatory subunit: ACDW_30970.
Step 2: 1-(5-Phospho-D-ribosyl)-ATP => Phosphoribosyl-AMP. 1-(5-Phospho-D-ribosyl)-ATP + H2O <=> Phosphoribosyl-AMP + Diphosphate (R04035, EC 3.6.1.31). Catalysed by phosphoribosyl-ATP pyrophosphohydrolase: ACDW_35010.
Step 3: Phosphoribosyl-AMP => 5-(5-Phospho-D-ribosylaminoformimino)-1-(5-phosphoribosyl)-imidazole-4-carboxamide. Phosphoribosyl-AMP + H2O <=> 5-(5-Phospho-D-ribosylaminoformimino)-1-(5-phosphoribosyl)-imidazole-4-carboxamide (R04037, EC 3.5.4.19). Catalysed by phosphoribosyl-AMP cyclohydrolase: hisI (ACDW_35020).
Step 4: 5-(5-Phospho-D-ribosylaminoformimino)-1-(5-phosphoribosyl)-imidazole-4-carboxamide <=> N-(5'-Phospho-D-1'-ribulosylformimino)-5-amino-1-(5''-phospho-D-ribosyl)-4-imidazolecarboxamide (R04640, EC 5.3.1.16). Catalysed by phosphoribosylformimino-5-aminoimidazole carboxamide ribotide isomerase: hisA (ACDW_35130).
Step 5: N-(5'-Phospho-D-1'-ribulosylformimino)-5-amino-1-(5''-phospho-D-ribosyl)-4-imidazolecarboxamide => D-erythro-1-(Imidazol-4-yl)glycerol 3-phosphate. N-(5'-Phospho-D-1'-ribulosylformimino)-5-amino-1-(5''-phospho-D-ribosyl)-4-imidazolecarboxamide + L-Glutamine <=> D-erythro-1-(Imidazol-4-yl)glycerol 3-phosphate + 1-(5'-Phosphoribosyl)-5-amino-4-imidazolecarboxamide + L-Glutamate (R04558, EC 4.3.2.10). Catalysed by imidazole glycerol-phosphate synthase subunit HisF: hisF (ACDW_35030); imidazole glycerol-phosphate synthase subunit HisH: hisH (ACDW_35140).
Step 6: D-erythro-1-(Imidazol-4-yl)glycerol 3-phosphate => 3-(Imidazol-4-yl)-2-oxopropyl phosphate. D-erythro-1-(Imidazol-4-yl)glycerol 3-phosphate <=> 3-(Imidazol-4-yl)-2-oxopropyl phosphate + H2O (R03457, EC 4.2.1.19). Catalysed by imidazoleglycerol-phosphate dehydratase: hisB (ACDW_35150).
Step 7: 3-(Imidazol-4-yl)-2-oxopropyl phosphate => L-Histidinol phosphate. L-Histidinol phosphate + 2-Oxoglutarate <=> 3-(Imidazol-4-yl)-2-oxopropyl phosphate + L-Glutamate (R03243, EC 2.6.1.9). Catalysed by histidinol-phosphate aminotransferase: ACDW_26320, ACDW_35160.
Step 8: L-Histidinol phosphate => L-Histidinol. Reaction R03013. No gene is listed for this step.
Step 9: L-Histidinol => L-Histidinal. L-Histidinol + NAD+ <=> L-Histidinal + NADH + H+ (R03012, EC 1.1.1.23). Catalysed by histidinol dehydrogenase: hisD (ACDW_09640).
Step 10: L-Histidinal => L-Histidine. L-Histidinal + H2O + NAD+ <=> L-Histidine + NADH + H+ (R01163, EC 1.1.1.23). Catalysed by histidinol dehydrogenase: hisD.

## Reaction sequence 5
Step 1: Chorismate => Anthranilate. Chorismate + Ammonia <=> Anthranilate + Pyruvate + H2O (R00985, EC 4.1.3.27). Catalysed by anthranilate synthase component I: ACDW_38700; anthranilate synthase component II: ACDW_38680. Alternatively: Chorismate + L-Glutamine <=> Anthranilate + Pyruvate + L-Glutamate (R00986, EC 4.1.3.27). Catalysed by anthranilate synthase component I: ACDW_38700; anthranilate synthase component II: ACDW_38680.
Step 2: Anthranilate => N-(5-Phospho-D-ribosyl)anthranilate. N-(5-Phospho-D-ribosyl)anthranilate + Diphosphate <=> Anthranilate + 5-Phospho-alpha-D-ribose 1-diphosphate (R01073, EC 2.4.2.18). Catalysed by anthranilate phosphoribosyltransferase: trpD (ACDW_38660).
Step 3: N-(5-Phospho-D-ribosyl)anthranilate <=> 1-(2-Carboxyphenylamino)-1-deoxy-D-ribulose 5-phosphate (R03509, EC 5.3.1.24). Catalysed by phosphoribosylanthranilate isomerase: ACDW_33260.
Step 4: 1-(2-Carboxyphenylamino)-1-deoxy-D-ribulose 5-phosphate => Indoleglycerol phosphate. 1-(2-Carboxyphenylamino)-1-deoxy-D-ribulose 5-phosphate <=> Indoleglycerol phosphate + CO2 + H2O (R03508, EC 4.1.1.48). Catalysed by indole-3-glycerol phosphate synthase: trpC (ACDW_38640).
Step 5: Indoleglycerol phosphate => L-Tryptophan. L-Serine + Indoleglycerol phosphate <=> L-Tryptophan + D-Glyceraldehyde 3-phosphate + H2O (R02722, EC 4.2.1.20). Catalysed by tryptophan synthase alpha chain: ACDW_33280; tryptophan synthase beta chain: trpB (ACDW_33270).

## Reaction sequence 6
Step 1: L-Glutamate => N-Acetyl-L-glutamate. Acetyl-CoA + L-Glutamate <=> CoA + N-Acetyl-L-glutamate (R00259, EC 2.3.1.1). Catalysed by glutamate N-acetyltransferase / amino-acid N-acetyltransferase: argJ (ACDW_34830); amino-acid N-acetyltransferase: argA (ACDW_21060).
Step 2: N-Acetyl-L-glutamate => N-Acetyl-L-glutamate 5-phosphate. ATP + N-Acetyl-L-glutamate <=> ADP + N-Acetyl-L-glutamate 5-phosphate (R02649, EC 2.7.2.8). Catalysed by acetylglutamate kinase: argB (ACDW_07480).
Step 3: N-Acetyl-L-glutamate 5-phosphate => N-Acetyl-L-glutamate 5-semialdehyde. N-Acetyl-L-glutamate 5-semialdehyde + Orthophosphate + NADP+ <=> N-Acetyl-L-glutamate 5-phosphate + NADPH + H+ (R03443, EC 1.2.1.38). Catalysed by N-acetyl-gamma-glutamyl-phosphate reductase: argC (ACDW_42480).
Step 4: N-Acetyl-L-glutamate 5-semialdehyde => N-Acetylornithine. N-Acetylornithine + 2-Oxoglutarate <=> N-Acetyl-L-glutamate 5-semialdehyde + L-Glutamate (R02283, EC 2.6.1.11). Catalysed by acetylornithine/N-succinyldiaminopimelate aminotransferase: ACDW_16420.
Step 5: N-Acetylornithine => L-Ornithine. N-Acetylornithine + H2O <=> Acetate + L-Ornithine (R00669, EC 3.5.1.16). Catalysed by acetylornithine deacetylase: argE (ACDW_05730). Alternatively: N-Acetylornithine + L-Glutamate <=> L-Ornithine + N-Acetyl-L-glutamate (R02282, EC 2.3.1.35). Catalysed by glutamate N-acetyltransferase / amino-acid N-acetyltransferase: argJ.

## Reaction sequence 7
Step 1: Glycerone phosphate <=> D-Glyceraldehyde 3-phosphate. D-Glyceraldehyde 3-phosphate <=> Glycerone phosphate (R01015, EC 5.3.1.1). Catalysed by triosephosphate isomerase (TIM): ACDW_32610.
Step 2: D-Glyceraldehyde 3-phosphate <=> 3-Phospho-D-glyceroyl phosphate. D-Glyceraldehyde 3-phosphate + Orthophosphate + NAD+ <=> 3-Phospho-D-glyceroyl phosphate + NADH + H+ (R01061, EC 1.2.1.12). Catalysed by glyceraldehyde 3-phosphate dehydrogenase (phosphorylating): gap (ACDW_39990).
Step 3: 3-Phospho-D-glyceroyl phosphate <=> 3-Phospho-D-glycerate. ATP + 3-Phospho-D-glycerate <=> ADP + 3-Phospho-D-glyceroyl phosphate (R01512, EC 2.7.2.3). Catalysed by phosphoglycerate kinase: ACDW_41690.
Step 4: 3-Phospho-D-glycerate <=> 2-Phospho-D-glycerate. 2-Phospho-D-glycerate <=> 3-Phospho-D-glycerate (R01518, EC 5.4.2.11). Catalysed by 2,3-bisphosphoglycerate-dependent phosphoglycerate mutase: gpmA (ACDW_12000); 2,3-bisphosphoglycerate-dependent phosphoglycerate mutase: ACDW_06540, ACDW_13000.
Step 5: 2-Phospho-D-glycerate <=> Phosphoenolpyruvate. 2-Phospho-D-glycerate <=> Phosphoenolpyruvate + H2O (R00658, EC 4.2.1.11). Catalysed by enolase 1/2/3: eno (ACDW_32000).
Step 6: Phosphoenolpyruvate => Pyruvate. ATP + Pyruvate <=> ADP + Phosphoenolpyruvate (R00200, EC 2.7.1.40). Catalysed by pyruvate kinase: pyk (ACDW_39930).

## Reaction sequence 8
Step 1: L-Aspartate => 4-Phospho-L-aspartate. Reaction R00480 (ACDW_24220), as in step 1 of reaction sequence 2.
Step 2: 4-Phospho-L-aspartate => L-Aspartate 4-semialdehyde. Reaction R02291 (asd), as in step 2 of reaction sequence 2.
Step 3: L-Aspartate 4-semialdehyde => L-Homoserine. L-Homoserine + NAD+ <=> L-Aspartate 4-semialdehyde + NADH + H+ (R01773, EC 1.1.1.3). Catalysed by homoserine dehydrogenase: ACDW_00490, ACDW_33000. Alternatively: L-Homoserine + NADP+ <=> L-Aspartate 4-semialdehyde + NADPH + H+ (R01775, EC 1.1.1.3). Catalysed by homoserine dehydrogenase: ACDW_00490, ACDW_33000.
Step 4: L-Homoserine => O-Phospho-L-homoserine. ATP + L-Homoserine <=> ADP + O-Phospho-L-homoserine (R01771, EC 2.7.1.39). Catalysed by homoserine kinase type II: ACDW_12560.
Step 5: O-Phospho-L-homoserine => L-Threonine. O-Phospho-L-homoserine + H2O <=> L-Threonine + Orthophosphate (R01466, EC 4.2.3.1). Catalysed by threonine synthase: ACDW_32980.

## Reaction sequence 9
Step 1: D-Fructose 6-phosphate + D-Glyceraldehyde 3-phosphate <=> D-Erythrose 4-phosphate + D-Xylulose 5-phosphate (R01067, EC 2.2.1.1). Catalysed by transketolase: tkt (ACDW_39980), ACDW_40500, ACDW_40510.
Step 2: D-Erythrose 4-phosphate + D-Fructose 6-phosphate <=> Sedoheptulose 7-phosphate + D-Glyceraldehyde 3-phosphate. Sedoheptulose 7-phosphate + D-Glyceraldehyde 3-phosphate <=> D-Erythrose 4-phosphate + D-Fructose 6-phosphate (R08575, EC 2.2.1.2). Catalysed by transaldolase: tal (ACDW_08860).
Step 3: Sedoheptulose 7-phosphate + D-Glyceraldehyde 3-phosphate <=> D-Ribose 5-phosphate + D-Xylulose 5-phosphate (R01641, EC 2.2.1.1). Catalysed by transketolase: tkt, ACDW_40500, ACDW_40510.
Step 4: D-Xylulose 5-phosphate <=> D-Ribulose 5-phosphate. D-Ribulose 5-phosphate <=> D-Xylulose 5-phosphate (R01529, EC 5.1.3.1). Catalysed by ribulose-phosphate 3-epimerase: rpe (ACDW_38840).
Step 5: D-Ribulose 5-phosphate <=> D-Ribose 5-phosphate. D-Ribose 5-phosphate <=> D-Ribulose 5-phosphate (R01056, EC 5.3.1.6). Catalysed by ribose 5-phosphate isomerase A: rpiA (ACDW_24360).

## Reaction sequence 10
Step 1: 3-Phospho-D-glycerate <=> 3-Phosphonooxypyruvate. 3-Phospho-D-glycerate + NAD+ <=> 3-Phosphonooxypyruvate + NADH + H+ (R01513, EC 1.1.1.95). Catalysed by D-3-phosphoglycerate dehydrogenase / 2-oxoglutarate reductase: ACDW_17680, ACDW_22130, serA (ACDW_34530), ACDW_35260, ACDW_45220.
Step 2: 3-Phosphonooxypyruvate <=> O-Phospho-L-serine. O-Phospho-L-serine + 2-Oxoglutarate <=> 3-Phosphonooxypyruvate + L-Glutamate (R04173, EC 2.6.1.52). Catalysed by phosphoserine aminotransferase: serC (ACDW_26460).
Step 3: O-Phospho-L-serine => L-Serine. O-Phospho-L-serine + H2O <=> L-Serine + Orthophosphate (R00582, EC 3.1.3.3). Catalysed by phosphoserine phosphatase: serB (ACDW_26100).

## Reaction sequence 11
Step 1: Chorismate <=> Prephenate (R01715, EC 5.4.99.5). Catalysed by chorismate mutase / prephenate dehydratase: pheA (ACDW_26470).
Step 2: Prephenate => Phenylpyruvate. Prephenate <=> Phenylpyruvate + H2O + CO2 (R01373, EC 4.2.1.51, 4.2.1.91). Catalysed by cyclohexadienyl dehydratase: ACDW_19100; chorismate mutase / prephenate dehydratase: pheA.
Step 3: Phenylpyruvate => L-Phenylalanine. L-Phenylalanine + 2-Oxoglutarate <=> Phenylpyruvate + L-Glutamate (R00694, EC 2.6.1.1, 2.6.1.57, 2.6.1.9). Catalysed by aspartate aminotransferase: ACDW_33790; histidinol-phosphate aminotransferase: ACDW_26320, ACDW_35160; aromatic-amino-acid transaminase: ACDW_21760.

## Reaction sequence 12
Step 1: Chorismate => Prephenate. Reaction R01715 (pheA), as in step 1 of reaction sequence 11.
Step 2: Prephenate => 3-(4-Hydroxyphenyl)pyruvate. Prephenate + NAD+ <=> 3-(4-Hydroxyphenyl)pyruvate + CO2 + NADH + H+ (R01728, EC 1.3.1.12). Catalysed by prephenate dehydrogenase: ACDW_26480.
Step 3: 3-(4-Hydroxyphenyl)pyruvate => L-Tyrosine. L-Tyrosine + 2-Oxoglutarate <=> 3-(4-Hydroxyphenyl)pyruvate + L-Glutamate (R00734, EC 2.6.1.1, 2.6.1.57, 2.6.1.9). Catalysed by aspartate aminotransferase: ACDW_33790; histidinol-phosphate aminotransferase: ACDW_26320, ACDW_35160; aromatic-amino-acid transaminase: ACDW_21760.

## Reaction sequence 13
Step 1: Oxaloacetate + Acetyl-CoA => Citrate. Citrate + CoA <=> Acetyl-CoA + H2O + Oxaloacetate (R00351, EC 2.3.3.1, 2.3.3.5). Catalysed by citrate synthase: ACDW_18650, ACDW_41300; 2-methylcitrate synthase: prpC (ACDW_03540).
Step 2: Citrate => Isocitrate. Citrate <=> cis-Aconitate + H2O (R01325, EC 4.2.1.3). Catalysed by aconitate hydratase 2 / 2-methylisocitrate dehydratase: acnB (ACDW_18750); aconitate hydratase A / 2-methylisocitrate dehydratase: ACDW_16250. Then: Isocitrate <=> cis-Aconitate + H2O (R01900, EC 4.2.1.3). Catalysed by aconitate hydratase 2 / 2-methylisocitrate dehydratase: acnB; aconitate hydratase A / 2-methylisocitrate dehydratase: ACDW_16250. Alternatively: Citrate <=> Isocitrate (R01324, EC 4.2.1.3). Catalysed by aconitate hydratase 2 / 2-methylisocitrate dehydratase: acnB; aconitate hydratase A / 2-methylisocitrate dehydratase: ACDW_16250.
Step 3: Isocitrate => 2-Oxoglutarate. Isocitrate + NADP+ <=> Oxalosuccinate + NADPH + H+ (R01899, EC 1.1.1.42). Catalysed by isocitrate dehydrogenase: ACDW_02380, icd (ACDW_22250). Then: Oxalosuccinate <=> 2-Oxoglutarate + CO2 (R00268, EC 1.1.1.42). Catalysed by isocitrate dehydrogenase: ACDW_02380, icd. Alternatively: Isocitrate + NADP+ <=> 2-Oxoglutarate + CO2 + NADPH + H+ (R00267, EC 1.1.1.42). Catalysed by isocitrate dehydrogenase: ACDW_02380, icd.

## Reaction sequence 14
Step 1: L-Glutamate => L-Glutamyl 5-phosphate. ATP + L-Glutamate <=> ADP + L-Glutamyl 5-phosphate (R00239, EC 2.7.2.11). Catalysed by glutamate 5-kinase: ACDW_34710.
Step 2: L-Glutamyl 5-phosphate => L-Glutamate 5-semialdehyde. L-Glutamate 5-semialdehyde + Orthophosphate + NADP+ <=> L-Glutamyl 5-phosphate + NADPH + H+ (R03313, EC 1.2.1.41). Catalysed by glutamate-5-semialdehyde dehydrogenase: ACDW_39360.
Step 3: L-Glutamate 5-semialdehyde => (S)-1-Pyrroline-5-carboxylate. L-Glutamate 5-semialdehyde <=> (S)-1-Pyrroline-5-carboxylate + H2O (R03314). Non-enzymatic.
Step 4: (S)-1-Pyrroline-5-carboxylate => L-Proline. L-Proline + NADP+ <=> (S)-1-Pyrroline-5-carboxylate + NADPH + H+ (R01251, EC 1.5.1.2). Catalysed by pyrroline-5-carboxylate reductase: ACDW_38430.

## Reaction sequence 15
Step 1: Carbamoyl phosphate + L-Ornithine => L-Citrulline. Carbamoyl phosphate + L-Ornithine <=> Orthophosphate + L-Citrulline (R01398, EC 2.1.3.3). Catalysed by ornithine carbamoyltransferase: argF (ACDW_16410).
Step 2: L-Citrulline + L-Aspartate => N-(L-Arginino)succinate. ATP + L-Citrulline + L-Aspartate <=> AMP + Diphosphate + N-(L-Arginino)succinate (R01954, EC 6.3.4.5). Catalysed by argininosuccinate synthase: argG (ACDW_27950).
Step 3: N-(L-Arginino)succinate => L-Arginine + Fumarate. N-(L-Arginino)succinate <=> Fumarate + L-Arginine (R01086, EC 4.3.2.1). Catalysed by argininosuccinate lyase: argH (ACDW_34140).

## Reaction sequence 16
Step 1: L-Serine => O-Acetyl-L-serine. L-Serine + Acetyl-CoA <=> O-Acetyl-L-serine + CoA (R00586, EC 2.3.1.30). Catalysed by serine O-acetyltransferase: ACDW_10270, cysE (ACDW_17620), ACDW_36930.
Step 2: O-Acetyl-L-serine + Hydrogen sulfide => L-Cysteine. O-Acetyl-L-serine + Hydrogen sulfide <=> L-Cysteine + Acetate (R00897, EC 2.5.1.47). Catalysed by cysteine synthase: cysK (ACDW_08020), ACDW_32420.

## Reaction sequence 17 (genes listed for only part of it)
Step 1: L-Aspartate => 4-Phospho-L-aspartate. Reaction R00480 (ACDW_24220), as in step 1 of reaction sequence 2.
Step 2: 4-Phospho-L-aspartate => L-Aspartate 4-semialdehyde. Reaction R02291 (asd), as in step 2 of reaction sequence 2.
Step 3: L-Aspartate 4-semialdehyde => L-Homoserine. Reaction R01773 (ACDW_00490, ACDW_33000), as in step 3 of reaction sequence 8. Alternatively: Reaction R01775 (ACDW_00490, ACDW_33000), as in step 3 of reaction sequence 8.
Step 4: L-Homoserine => O-Succinyl-L-homoserine. Succinyl-CoA + L-Homoserine <=> CoA + O-Succinyl-L-homoserine (R01777, EC 2.3.1.46). Catalysed by homoserine O-acetyltransferase/O-succinyltransferase: ACDW_15580, ACDW_41030.
Step 5: O-Succinyl-L-homoserine => L-Cystathionine. Reaction R03260. No gene is listed for this step.
Step 6: From the product of step 3: L-Homoserine => O-Phospho-L-homoserine. Reaction R01771 (ACDW_12560), as in step 4 of reaction sequence 8.
Step 7: O-Phospho-L-homoserine => L-Cystathionine. Reaction R13363. No gene is listed for this step.
Step 8: L-Cystathionine => L-Homocysteine. L-Cystathionine + H2O <=> L-Homocysteine + Ammonia + Pyruvate (R01286, EC 4.4.1.13). Catalysed by cysteine-S-conjugate beta-lyase: ACDW_03330, ACDW_21540.
Step 9: L-Homocysteine => L-Methionine. 5-Methyltetrahydrofolate + L-Homocysteine <=> Tetrahydrofolate + L-Methionine (R00946, EC 2.1.1.13). Catalysed by 5-methyltetrahydrofolate--homocysteine methyltransferase: ACDW_02540, metH (ACDW_02700). Alternatively: 5-Methyltetrahydropteroyltri-L-glutamate + L-Homocysteine <=> Tetrahydropteroyltri-L-glutamate + L-Methionine (R04405, EC 2.1.1.14). Catalysed by 5-methyltetrahydropteroyltriglutamate--homocysteine methyltransferase: ACDW_03610.

## Reaction sequence 18 (genes listed for only part of it)
Step 1: Pyruvate => (R)-2-Methylmalate. Reaction R07399. No gene is listed for this step.
Step 2: (R)-2-Methylmalate => 2-Methylmaleate. (R)-2-Methylmalate <=> 2-Methylmaleate + H2O (R03896, EC 4.2.1.35). Catalysed by 3-isopropylmalate/(R)-2-methylmalate dehydratase large subunit: leuC (ACDW_33180); 3-isopropylmalate/(R)-2-methylmalate dehydratase small subunit: leuD (ACDW_33200).
Step 3: 2-Methylmaleate => D-erythro-3-Methylmalate. 2-Methylmaleate + H2O <=> D-erythro-3-Methylmalate (R03898, EC 4.2.1.35). Catalysed by 3-isopropylmalate/(R)-2-methylmalate dehydratase large subunit: leuC; 3-isopropylmalate/(R)-2-methylmalate dehydratase small subunit: leuD.
Step 4: D-erythro-3-Methylmalate => 2-Oxobutanoate. 2-Oxobutanoate + CO2 + NADH + H+ <=> D-erythro-3-Methylmalate + NAD+ (R00994, EC 1.1.1.85). Catalysed by 3-isopropylmalate dehydrogenase: leuB (ACDW_33210).

## Reaction sequence 19 (genes listed for only part of it)
Step 1: D-Ribulose 5-phosphate + Formaldehyde <=> D-arabino-Hex-3-ulose 6-phosphate. Reaction R05338. No gene is listed for this step.
Step 2: D-arabino-Hex-3-ulose 6-phosphate <=> D-Fructose 6-phosphate. Reaction R05339. No gene is listed for this step.
Step 3: D-Fructose 6-phosphate <=> D-Fructose 1,6-bisphosphate. ATP + D-Fructose 6-phosphate <=> ADP + D-Fructose 1,6-bisphosphate (R00756, EC 2.7.1.11). Catalysed by 6-phosphofructokinase 2: ACDW_38590.
Step 4: D-Fructose 1,6-bisphosphate <=> D-Glyceraldehyde 3-phosphate. D-Fructose 1,6-bisphosphate <=> Glycerone phosphate + D-Glyceraldehyde 3-phosphate (R01068, EC 4.1.2.13). Catalysed by fructose-bisphosphate aldolase, class II: fba (ACDW_39880).

## Further reactions
  N-Acetyl-L-citrulline => L-Citrulline. N-Acetyl-L-citrulline + H2O <=> Acetate + L-Citrulline (R09107, EC 3.5.1.16). Catalysed by acetylornithine deacetylase: argE.
  L-Threonine => 2-Oxobutanoate. L-Threonine <=> 2-Oxobutanoate + Ammonia (R00996, EC 4.3.1.19). Catalysed by threonine dehydratase: ACDW_02320, ilvA (ACDW_08680), ACDW_13450, ACDW_37370.
  L-Methionine => S-Adenosyl-L-methionine. Orthophosphate + Diphosphate + S-Adenosyl-L-methionine <=> ATP + L-Methionine + H2O (R00177, EC 2.5.1.6). Catalysed by S-adenosylmethionine synthetase: ACDW_09260.
  S-Adenosyl-L-homocysteine => S-Ribosyl-L-homocysteine. S-Adenosyl-L-homocysteine + H2O <=> S-Ribosyl-L-homocysteine + Adenine (R00194, EC 3.2.2.9). Catalysed by adenosylhomocysteine nucleosidase: ACDW_39820.
  L-Arginine => L-Ornithine + Urea. L-Arginine + H2O <=> L-Ornithine + Urea (R00551, EC 3.5.3.1). Catalysed by arginase: rocF (ACDW_39430).
  Prephenate => L-Arogenate. Oxaloacetate + L-Arogenate <=> L-Aspartate + Prephenate (R01731, EC 2.6.1.57). Catalysed by aromatic-amino-acid transaminase: ACDW_21760.
  L-Arogenate => L-Phenylalanine. L-Arogenate <=> L-Phenylalanine + H2O + CO2 (R00691, EC 4.2.1.51, 4.2.1.91). Catalysed by cyclohexadienyl dehydratase: ACDW_19100; chorismate mutase / prephenate dehydratase: pheA.
  D-Ribose 5-phosphate => 5-Phospho-alpha-D-ribose 1-diphosphate. ATP + D-Ribose 5-phosphate <=> AMP + 5-Phospho-alpha-D-ribose 1-diphosphate (R01049, EC 2.7.6.1). Catalysed by ribose-phosphate pyrophosphokinase: ACDW_13140.
  3-Methyl-2-oxobutanoic acid => alpha-Isopropylmalate. alpha-Isopropylmalate + CoA <=> Acetyl-CoA + 3-Methyl-2-oxobutanoic acid + H2O (R01213, EC 2.3.3.13). Catalysed by 2-isopropylmalate synthase: leuA (ACDW_00680), ACDW_25630.
  alpha-Isopropylmalate => (2R,3S)-3-Isopropylmalate. (2R,3S)-3-Isopropylmalate <=> alpha-Isopropylmalate (R10170, EC 4.2.1.33). Catalysed by 3-isopropylmalate/(R)-2-methylmalate dehydratase large subunit: leuC; 3-isopropylmalate/(R)-2-methylmalate dehydratase small subunit: leuD.
  (2R,3S)-3-Isopropylmalate => 4-Methyl-2-oxopentanoate. (2R,3S)-3-Isopropylmalate + NAD+ <=> 4-Methyl-2-oxopentanoate + CO2 + NADH + H+ (R10052, EC 1.1.1.85). Catalysed by 3-isopropylmalate dehydrogenase: leuB.
  L-Aspartate <=> Oxaloacetate. L-Aspartate + 2-Oxoglutarate <=> Oxaloacetate + L-Glutamate (R00355, EC 2.6.1.1). Catalysed by aspartate aminotransferase: ACDW_33790.
  L-Glutamate => L-Glutamine. ATP + L-Glutamate + Ammonia <=> ADP + Orthophosphate + L-Glutamine (R00253, EC 6.3.1.2). Catalysed by glutamine synthetase: glnA (ACDW_30880).
  L-Glutamine => L-Glutamate. 2 L-Glutamate + NADP+ <=> L-Glutamine + 2-Oxoglutarate + NADPH + H+ (R00114, EC 1.4.1.13). Catalysed by glutamate synthase (NADPH) large chain: ACDW_09470; glutamate synthase (NADPH) small chain: ACDW_09480.
  L-Threonine <=> Glycine. L-Threonine <=> Glycine + Acetaldehyde (R00751, EC 4.1.2.48). Catalysed by threonine aldolase: ltaE (ACDW_05390).
  Glycine <=> L-Serine. 5,10-Methylenetetrahydrofolate + Glycine + H2O <=> Tetrahydrofolate + L-Serine (R00945, EC 2.1.2.1). Catalysed by glycine hydroxymethyltransferase: ACDW_30530.
  L-Serine => Pyruvate. L-Serine <=> Pyruvate + Ammonia (R00220, EC 4.3.1.17, 4.3.1.19). Catalysed by L-serine dehydratase: ACDW_27290; threonine dehydratase: ACDW_02320, ilvA, ACDW_13450, ACDW_37370.
  L-Ornithine => L-Proline. L-Ornithine <=> L-Proline + Ammonia (R00671, EC 4.3.1.12). Catalysed by ornithine cyclodeaminase: ACDW_39420.
  2-Oxoglutarate <=> L-Glutamate. L-Alanine + 2-Oxoglutarate <=> Pyruvate + L-Glutamate (R00258, EC 2.6.1.2). Catalysed by alanine-synthesizing transaminase: ACDW_33020.
  (S)-1-Pyrroline-5-carboxylate => L-Proline. L-Proline + NAD+ <=> (S)-1-Pyrroline-5-carboxylate + NADH + H+ (R01248, EC 1.5.1.2). Catalysed by pyrroline-5-carboxylate reductase: ACDW_38430.
  O-Phospho-L-serine => L-Cysteine. O-Phospho-L-serine + Hydrogen sulfide <=> L-Cysteine + Orthophosphate (R07274, EC 2.5.1.47). Catalysed by cysteine synthase: cysK, ACDW_32420.
  L-Phenylalanine => L-Tyrosine. Tetrahydrobiopterin + L-Phenylalanine + Oxygen <=> Dihydrobiopterin + L-Tyrosine + H2O (R01795, EC 1.14.16.1). Catalysed by phenylalanine-4-hydroxylase: phhA (ACDW_06940).
  O-Acetyl-L-serine => S-Sulfo-L-cysteine. O-Acetyl-L-serine + Thiosulfate <=> S-Sulfo-L-cysteine + Acetate (R03132, EC 2.5.1.144). Catalysed by S-sulfo-L-cysteine synthase (O-acetyl-L-serine-dependent): cysM (ACDW_29410).
  L-Histidinol => L-Histidine. L-Histidinol + 2 NAD+ + H2O <=> L-Histidine + 2 NADH + 2 H+ (R01158, EC 1.1.1.23). Catalysed by histidinol dehydrogenase: hisD.
  L-Leucine <=> 4-Methyl-2-oxopentanoate. L-Leucine + 2-Oxoglutarate <=> 4-Methyl-2-oxopentanoate + L-Glutamate (R01090, EC 2.6.1.42). Catalysed by branched-chain amino acid aminotransferase: ACDW_03450.

The pathway described above: Biosynthesis of amino acids - Acidovorax sp. DW039
KEGG pathway aciq01230
Class: Pathway map

This map presents a modular architecture of the biosynthesis pathways of twenty amino acids, which may be viewed as consisting of the core part and its extensions. The core part is the KEGG module for conversion of three-carbon compounds from glyceraldehyde-3P to pyruvate, together with the pathways around serine and glycine. This KEGG module is the most conserved one in the KEGG MODULE database and is found in almost all the completely sequenced genomes. The extensions are the pathways containing the reaction modules RM001, RM033, RM032, and RM002 for biosynthesis of branched-chain amino acids (left) and basic amino acids (bottom), and the pathways for biosynthesis of histidine and aromatic amino acids (top right). It is interesting to note that the so-called essential amino acids that cannot be synthesized in human and other organisms generally appear in these extensions. Furthermore, the bottom extension of basic amino acids appears to be most divergent containing multiple pathways for lysine biosynthesis and multiple gene sets for arginine biosynthesis.

## Modules complete in this genome
  Valine/isoleucine biosynthesis, pyruvate => valine / 2-oxobutanoate => isoleucine (M00019)
  Serine biosynthesis, glycerate-3P => serine (M00020)
  Cysteine biosynthesis, serine => cysteine (M00021)
  Shikimate pathway, phosphoenolpyruvate + erythrose-4P => chorismate (M00022)
  Tryptophan biosynthesis, chorismate => tryptophan (M00023)
  Phenylalanine biosynthesis, chorismate => phenylpyruvate => phenylalanine (M00024)
  Tyrosine biosynthesis, chorismate => HPP => tyrosine (M00025)
  Histidine biosynthesis, PRPP => histidine (M00026)
  Ornithine biosynthesis, glutamate => ornithine (M00028)
  Citrate cycle, first carbon oxidation, oxaloacetate => 2-oxoglutarate (M00010)
  Glycolysis, core module involving three-carbon compounds (M00002)
  PRPP biosynthesis, ribose-5P => PRPP (M00005)
  Pentose phosphate pathway, non-oxidative phase, fructose-6P => ribose-5P (M00007)
  Proline biosynthesis, glutamate => proline (M00015)
  Lysine biosynthesis, succinyl-DAP pathway, aspartate => lysine (M00016)
  Threonine biosynthesis, aspartate => homoserine => threonine (M00018)
  Isoleucine biosynthesis, threonine => 2-oxobutanoate => isoleucine (M00570)
  Leucine biosynthesis, 2-oxoisovalerate => 2-oxoisocaproate (M00432)
  Arginine biosynthesis, ornithine => arginine (M00844)
